Nucleotide excision repair - Synechocystis sp. IPPAS B-1465
KEGG pathway syo03420
Organism: Synechocystis sp. IPPAS B-1465 (Prokaryotes > Bacteria > Cyanobacteriota > Synechocystis)
Derived from the reference map by orthology, which does not show that the pathway is active here.
Class: Genetic Information Processing > Replication and repair

[Genes]
* mfd (C7I86_12715): transcription-repair coupling factor [K03723; EC 5.6.2.4]
* C7I86_04515: excinuclease ABC subunit A [K03701]
* C7I86_12270: UvrABC system protein B [K03702]
* C7I86_05430: UvrABC system protein C [K03703]
* C7I86_04095: ATP-dependent helicase [K03657; EC 5.6.2.4]
* pcrA (C7I86_04805): DNA helicase PcrA [K03657; EC 5.6.2.4]
* polA (C7I86_14565): DNA polymerase I [K02335; EC 2.7.7.7]
* ligA (C7I86_00050): DNA ligase (NAD(+)) LigA [K01972; EC 6.5.1.2]
